Lysine biosynthesis - Bifidobacterium bifidum PRL2010
KEGG pathway bbp00300
Organism: Bifidobacterium bifidum PRL2010 (Prokaryotes > Bacteria > Actinomycetota > Bifidobacterium)
Projected from a reference pathway through KEGG orthologs, so not all of it need apply to this organism.
Class: Metabolism > Amino acid metabolism

[Lysine biosynthesis, succinyl-DAP pathway, aspartate => lysine (module M00016, complete in this genome)]
1. L-Aspartate => 4-Phospho-L-aspartate. ATP + L-Aspartate <=> ADP + 4-Phospho-L-aspartate (R00480, EC 2.7.2.4). Catalysed by aspartate kinase: askA (BBPR_1751).
2. 4-Phospho-L-aspartate => L-Aspartate 4-semialdehyde. L-Aspartate 4-semialdehyde + Orthophosphate + NADP+ <=> 4-Phospho-L-aspartate + NADPH + H+ (R02291, EC 1.2.1.11). Catalysed by aspartate-semialdehyde dehydrogenase: asd (BBPR_1749).
3. L-Aspartate 4-semialdehyde => (2S,4S)-4-Hydroxy-2,3,4,5-tetrahydrodipicolinate. L-Aspartate 4-semialdehyde + Pyruvate <=> (2S,4S)-4-Hydroxy-2,3,4,5-tetrahydrodipicolinate + H2O (R10147, EC 4.3.3.7). Catalysed by 4-hydroxy-tetrahydrodipicolinate synthase: BBPR_0436.
4. (2S,4S)-4-Hydroxy-2,3,4,5-tetrahydrodipicolinate => 2,3,4,5-Tetrahydrodipicolinate. 2,3,4,5-Tetrahydrodipicolinate + NAD+ + H2O <=> (2S,4S)-4-Hydroxy-2,3,4,5-tetrahydrodipicolinate + NADH + H+ (R04198, EC 1.17.1.8). Catalysed by 4-hydroxy-tetrahydrodipicolinate reductase: dapB (BBPR_0435). Alternatively: 2,3,4,5-Tetrahydrodipicolinate + NADP+ + H2O <=> (2S,4S)-4-Hydroxy-2,3,4,5-tetrahydrodipicolinate + NADPH + H+ (R04199, EC 1.17.1.8). Catalysed by 4-hydroxy-tetrahydrodipicolinate reductase: dapB.
5. 2,3,4,5-Tetrahydrodipicolinate => N-Succinyl-2-L-amino-6-oxoheptanedioate. Succinyl-CoA + 2,3,4,5-Tetrahydrodipicolinate + H2O <=> CoA + N-Succinyl-2-L-amino-6-oxoheptanedioate (R04365, EC 2.3.1.117). Catalysed by 2,3,4,5-tetrahydropyridine-2,6-dicarboxylate N-succinyltransferase: dapD (BBPR_0493).
6. N-Succinyl-2-L-amino-6-oxoheptanedioate <=> N-Succinyl-LL-2,6-diaminoheptanedioate. N-Succinyl-LL-2,6-diaminoheptanedioate + 2-Oxoglutarate <=> N-Succinyl-2-L-amino-6-oxoheptanedioate + L-Glutamate (R04475, EC 2.6.1.17). Catalysed by acetylornithine/N-succinyldiaminopimelate aminotransferase: argD (BBPR_1158).
7. N-Succinyl-LL-2,6-diaminoheptanedioate => LL-2,6-Diaminoheptanedioate. N-Succinyl-LL-2,6-diaminoheptanedioate + H2O <=> Succinate + LL-2,6-Diaminoheptanedioate (R02734, EC 3.5.1.18). Catalysed by succinyl-diaminopimelate desuccinylase: dapE (BBPR_0249).
8. LL-2,6-Diaminoheptanedioate <=> meso-2,6-Diaminoheptanedioate (R02735, EC 5.1.1.7). Catalysed by diaminopimelate epimerase: dapF (BBPR_0466).
9. meso-2,6-Diaminoheptanedioate => L-Lysine. meso-2,6-Diaminoheptanedioate <=> L-Lysine + CO2 (R00451, EC 4.1.1.20). Catalysed by diaminopimelate decarboxylase: lysA (BBPR_0238).

[Further reactions]
  meso-2,6-Diaminoheptanedioate => UDP-N-acetylmuramoyl-L-alanyl-gamma-D-glutamyl-meso-2,6-diaminopimelate. ATP + UDP-N-acetylmuramoyl-L-alanyl-D-glutamate + meso-2,6-Diaminoheptanedioate <=> ADP + Orthophosphate + UDP-N-acetylmuramoyl-L-alanyl-gamma-D-glutamyl-meso-2,6-diaminopimelate (R02788, EC 6.3.2.13). Catalysed by UDP-N-acetylmuramoyl-L-alanyl-D-glutamate--2,6-diaminopimelate ligase: mur (BBPR_0581).
  UDP-N-acetylmuramoyl-L-alanyl-gamma-D-glutamyl-meso-2,6-diaminopimelate => UDP-N-acetylmuramoyl-L-alanyl-D-glutamyl-6-carboxy-L-lysyl-D-alanyl-D-alanine. ATP + UDP-N-acetylmuramoyl-L-alanyl-gamma-D-glutamyl-meso-2,6-diaminopimelate + D-Alanyl-D-alanine <=> ADP + Orthophosphate + UDP-N-acetylmuramoyl-L-alanyl-D-glutamyl-6-carboxy-L-lysyl-D-alanyl-D-alanine (R04617, EC 6.3.2.10). Catalysed by UDP-N-acetylmuramoyl-tripeptide--D-alanyl-D-alanine ligase: murF (BBPR_0552).
  L-Homoserine <=> L-Aspartate 4-semialdehyde. L-Homoserine + NAD+ <=> L-Aspartate 4-semialdehyde + NADH + H+ (R01773, EC 1.1.1.3). Catalysed by homoserine dehydrogenase: thrA (BBPR_0241).
  L-Homoserine <=> L-Aspartate 4-semialdehyde. L-Homoserine + NADP+ <=> L-Aspartate 4-semialdehyde + NADPH + H+ (R01775, EC 1.1.1.3). Catalysed by homoserine dehydrogenase: thrA.

[Modules complete in this genome]
  Lysine biosynthesis, succinyl-DAP pathway, aspartate => lysine (M00016)
